AGORA2 Enterococcus faecalis T18: Methionine and cysteine metabolism
Organism: Enterococcus faecalis T18
12 reactions and 18 genes.

1. S-adenosylhomocysteine nucleosidase reversible, EC 3.2.2.9
   S-Adenosyl-L-homocysteine + H2O <-> Adenine + S-Ribosyl-L-homocysteine  (cytosol)
   Genes: WMY_RS14380 and WMY_RS14380

2. S-ribosylhomocysteine cleavage enzyme, EC 4.4.1.21
   S-Ribosyl-L-homocysteine -> 4,5-dihydroxy-2,3-pentanedione + L-homocysteine  (cytosol)
   Genes: WMY_RS08435

3. Cystathionine Beta-Synthase, EC 4.2.1.22
   L-homocysteine + L-serine -> L-cystathionine + H2O  (cytosol)
   Genes: 1169296.3.1315_5.peg or 1169296.3.268_8.peg

4. Cystathionine G-Lyase, EC 4.4.1.1
   L-cystathionine + H2O -> 2-Oxobutanoate + L-cysteine + Ammonium  (cytosol)
   Genes: WMY_RS04695

5. Cysteine Desulfhydrase, EC 4.4.1.1
   L-cysteine + H2O -> Hydrogen sulfide + Ammonium + Pyruvate  (cytosol)
   Genes: WMY_RS04695 or (WMY_RS15100 or WMY_RS16960)

6. cysteine synthase, EC 2.5.1.47
   O-Acetyl-L-serine + Hydrogen sulfide -> Acetate + L-cysteine + H+  (cytosol)
   Genes: 1169296.3.1315_5.peg or 1169296.3.268_8.peg

7. cysteine synthase (Thiosulfate), EC 2.5.1.47
   O-Acetyl-L-serine + Reduced thioredoxin + thiosulfate(2-) <-> Acetate + L-cysteine + H+ + Sulfite + Oxidized thioredoxin  (cytosol)
   Genes: WMY_RS10030

8. L-methionine-S-oxide reductase, reversible, EC 1.8.4.13, 1.8.4.14
   L-Methionine Sulfoxide + Reduced thioredoxin <-> H2O + L-methionine + Oxidized thioredoxin  (cytosol)
   Genes: WMY_RS10480

9. Methionine Adenosyltransferase, EC 2.5.1.6
   ATP + H2O + L-methionine -> S-Adenosyl-L-methionine + phosphate + Diphosphate  (cytosol)
   Genes: WMY_RS06425

10. cystathionine b-lyase, EC 4.4.1.8
   L-cystathionine + H2O -> L-homocysteine + Ammonium + Pyruvate  (cytosol)
   Genes: 1169296.3.2299_18.peg or 1169296.3.2667_18.peg

11. Serine acetyltransferase (EC 2.3.1.30)
   Acetyl-CoA + L-serine -> O-Acetyl-L-serine + CoA  (cytosol)
   Genes: 1169296.3.84_1.peg or 1169296.3.953_3.peg

12. L-Serine Ammonia-Lyase Ec:4.3.1.17
   L-serine -> Ammonium + Pyruvate  (cytosol)
   Genes: (WMY_RS14505 or WMY_RS03880) and (WMY_RS14500 or WMY_RS03875)